Peroxisome - Corynebacterium pseudotuberculosis 3/99-5
KEGG pathway cpl04146
Organism: Corynebacterium pseudotuberculosis 3/99-5 (Prokaryotes > Bacteria > Actinomycetota > Corynebacterium)
Genes are placed on KEGG's reference pathway by orthology. The organism may not use every step.
Class: Cellular Processes > Transport and catabolism

[Genes]
  lcfA1 (Cp3995_0258): Long-chain-fatty-acid--CoA ligase [K01897; EC 6.2.1.3]
  fadD15 (Cp3995_1575): Long-chain-fatty-acid-CoA ligase [K01897; EC 6.2.1.3]
  nudC (Cp3995_0552): NADH pyrophosphatase [K03426; EC 3.6.1.22]
  icd (Cp3995_0464): Isocitrate dehydrogenase [NADP] [K00031; EC 1.1.1.42]
  katA (Cp3995_0177): Catalase [K03781; EC 1.11.1.6]
  sodC (Cp3995_0619): Superoxide dismutase [K04565; EC 1.15.1.1]
  sodA (Cp3995_2053): Manganese superoxide dismutase [K04564; EC 1.15.1.1]
